One subsystem of Generated by homology with MetaCyc database (JunGeng/Microbiota-D3), a genome-scale metabolic model of Streptococcus anginosus C238: 3 reactions and 3 genes.

1. inosine phosphorylase, EC 2.4.2.1
   inosine + phosphate <=> hypoxanthine + alpha-D-ribose-1-phosphate  (system)
   Genes: WP_003036038.1 or WP_003036198.1
   Evidence: PMID 11337031

2. hypoxanthine phosphoribosyltransferase, EC 2.4.2.8
   hypoxanthine + 5-phospho-alpha-D-ribose 1-diphosphate => IMP + diphosphate  (system)
   Genes: WP_004225026.1

3. adenosine phosphorylase, EC 2.4.2.1
   adenosine + phosphate <=> adenine + alpha-D-ribose-1-phosphate  (system)
   Genes: WP_003036198.1

Subsystem: adenine and adenosine salvage III